Biosynthesis of amino acids - Staphylococcus aureus subsp. aureus ED98
KEGG pathway sad01230
Organism: Staphylococcus aureus subsp. aureus ED98 (Prokaryotes > Bacteria > Bacilli > Staphylococcus)
Projected from a reference pathway through KEGG orthologs, so not all of it need apply to this organism.
Class: Pathway map

This map presents a modular architecture of the biosynthesis pathways of twenty amino acids, which may be viewed as consisting of the core part and its extensions. The core part is the KEGG module for conversion of three-carbon compounds from glyceraldehyde-3P to pyruvate, together with the pathways around serine and glycine. This KEGG module is the most conserved one in the KEGG MODULE database and is found in almost all the completely sequenced genomes. The extensions are the pathways containing the reaction modules RM001, RM033, RM032, and RM002 for biosynthesis of branched-chain amino acids (left) and basic amino acids (bottom), and the pathways for biosynthesis of histidine and aromatic amino acids (top right). It is interesting to note that the so-called essential amino acids that cannot be synthesized in human and other organisms generally appear in these extensions. Furthermore, the bottom extension of basic amino acids appears to be most divergent containing multiple pathways for lysine biosynthesis and multiple gene sets for arginine biosynthesis.

Valine/isoleucine biosynthesis, pyruvate => valine / 2-oxobutanoate => isoleucine (module M00019, complete in this genome):
Step 1: Pyruvate => (S)-2-Acetolactate. (S)-2-Acetolactate + CO2 <=> 2 Pyruvate (R00226, EC 2.2.1.6). Catalysed by acetolactate synthase I/II/III large subunit: ilvB (SAAV_2102), budB (SAAV_2268); acetolactate synthase I/III small subunit: SAAV_2103.
Step 2: (S)-2-Acetolactate <=> 3-Hydroxy-3-methyl-2-oxobutanoic acid (R05071, EC 1.1.1.86). Catalysed by ketol-acid reductoisomerase: ilvC (SAAV_2104).
Step 3: 3-Hydroxy-3-methyl-2-oxobutanoic acid => (R)-2,3-Dihydroxy-3-methylbutanoate. (R)-2,3-Dihydroxy-3-methylbutanoate + NADP+ <=> 3-Hydroxy-3-methyl-2-oxobutanoic acid + NADPH + H+ (R04440, EC 1.1.1.86). Catalysed by ketol-acid reductoisomerase: ilvC.
- Alternative to steps 2-3: (S)-2-Acetolactate => (R)-2,3-Dihydroxy-3-methylbutanoate. (R)-2,3-Dihydroxy-3-methylbutanoate + NADP+ <=> (S)-2-Acetolactate + NADPH + H+ (R04439, EC 1.1.1.86). Catalysed by ketol-acid reductoisomerase: ilvC.
Step 4: (R)-2,3-Dihydroxy-3-methylbutanoate => 3-Methyl-2-oxobutanoic acid. (R)-2,3-Dihydroxy-3-methylbutanoate <=> 3-Methyl-2-oxobutanoic acid + H2O (R04441, EC 4.2.1.9). Catalysed by dihydroxy-acid dehydratase: ilvD (SAAV_2101).
Step 5: 3-Methyl-2-oxobutanoic acid <=> L-Valine. L-Valine + 2-Oxoglutarate <=> 3-Methyl-2-oxobutanoic acid + L-Glutamate (R01214, EC 2.6.1.42). Catalysed by branched-chain amino acid aminotransferase: ilvE (SAAV_0517).
Step 6: New starting compound: 2-Oxobutanoate => (S)-2-Aceto-2-hydroxybutanoate. Pyruvate + 2-Oxobutanoate <=> (S)-2-Aceto-2-hydroxybutanoate + CO2 (R08648, EC 2.2.1.6). Catalysed by acetolactate synthase I/II/III large subunit: ilvB, budB; acetolactate synthase I/III small subunit: SAAV_2103.
Step 7: (S)-2-Aceto-2-hydroxybutanoate <=> (R)-3-Hydroxy-3-methyl-2-oxopentanoate (R05069, EC 1.1.1.86). Catalysed by ketol-acid reductoisomerase: ilvC.
Step 8: (R)-3-Hydroxy-3-methyl-2-oxopentanoate => (R)-2,3-Dihydroxy-3-methylpentanoate. (R)-2,3-Dihydroxy-3-methylpentanoate + NADP+ <=> (R)-3-Hydroxy-3-methyl-2-oxopentanoate + NADPH + H+ (R05068, EC 1.1.1.86). Catalysed by ketol-acid reductoisomerase: ilvC.
Step 9: (R)-2,3-Dihydroxy-3-methylpentanoate => (S)-3-Methyl-2-oxopentanoic acid. (R)-2,3-Dihydroxy-3-methylpentanoate <=> (S)-3-Methyl-2-oxopentanoic acid + H2O (R05070, EC 4.2.1.9). Catalysed by dihydroxy-acid dehydratase: ilvD.
Step 10: (S)-3-Methyl-2-oxopentanoic acid <=> L-Isoleucine. L-Isoleucine + 2-Oxoglutarate <=> (S)-3-Methyl-2-oxopentanoic acid + L-Glutamate (R02199, EC 2.6.1.42). Catalysed by branched-chain amino acid aminotransferase: ilvE.

Methionine biosynthesis, aspartate => homoserine => methionine (module M00017, complete in this genome):
Step 1: L-Aspartate => 4-Phospho-L-aspartate. ATP + L-Aspartate <=> ADP + 4-Phospho-L-aspartate (R00480, EC 2.7.2.4). Catalysed by aspartate kinase: SAAV_1306, lysC (SAAV_1376).
Step 2: 4-Phospho-L-aspartate => L-Aspartate 4-semialdehyde. L-Aspartate 4-semialdehyde + Orthophosphate + NADP+ <=> 4-Phospho-L-aspartate + NADPH + H+ (R02291, EC 1.2.1.11). Catalysed by aspartate-semialdehyde dehydrogenase: asd (SAAV_1377).
Step 3: L-Aspartate 4-semialdehyde => L-Homoserine. L-Homoserine + NAD+ <=> L-Aspartate 4-semialdehyde + NADH + H+ (R01773, EC 1.1.1.3). Catalysed by homoserine dehydrogenase: SAAV_1308. Alternatively: L-Homoserine + NADP+ <=> L-Aspartate 4-semialdehyde + NADPH + H+ (R01775, EC 1.1.1.3). Catalysed by homoserine dehydrogenase: SAAV_1308.
Step 4: L-Homoserine => O-Succinyl-L-homoserine. Succinyl-CoA + L-Homoserine <=> CoA + O-Succinyl-L-homoserine (R01777, EC 2.3.1.46). Catalysed by homoserine O-acetyltransferase/O-succinyltransferase: SAAV_0014.
Step 5: O-Succinyl-L-homoserine => L-Cystathionine. O-Succinyl-L-homoserine + L-Cysteine <=> L-Cystathionine + Succinate (R03260, EC 2.5.1.48). Catalysed by cystathionine gamma-synthase: SAAV_0327.
Step 6: From the product of step 3: L-Homoserine => O-Phospho-L-homoserine. ATP + L-Homoserine <=> ADP + O-Phospho-L-homoserine (R01771, EC 2.7.1.39). Catalysed by homoserine kinase: thrB (SAAV_1310).
Step 7: O-Phospho-L-homoserine => L-Cystathionine. Reaction R13363. No gene is listed for this step.
Step 8: L-Cystathionine => L-Homocysteine. L-Cystathionine + H2O <=> L-Homocysteine + Ammonia + Pyruvate (R01286, EC 4.4.1.13). Catalysed by cysteine-S-conjugate beta-lyase: SAAV_0326.
Step 9: L-Homocysteine => L-Methionine. 5-Methyltetrahydrofolate + L-Homocysteine <=> Tetrahydrofolate + L-Methionine (R00946, EC 2.1.1.13). Catalysed by methionine synthase / methylenetetrahydrofolate reductase (NADH): SAAV_0325. Alternatively: 5-Methyltetrahydropteroyltri-L-glutamate + L-Homocysteine <=> Tetrahydropteroyltri-L-glutamate + L-Methionine (R04405, EC 2.1.1.14). Catalysed by 5-methyltetrahydropteroyltriglutamate--homocysteine methyltransferase: metE (SAAV_0324).

Shikimate pathway, phosphoenolpyruvate + erythrose-4P => chorismate (module M00022, complete in this genome):
Step 1: Phosphoenolpyruvate + D-Erythrose 4-phosphate => 2-Dehydro-3-deoxy-D-arabino-heptonate 7-phosphate. Phosphoenolpyruvate + D-Erythrose 4-phosphate + H2O <=> 2-Dehydro-3-deoxy-D-arabino-heptonate 7-phosphate + Orthophosphate (R01826, EC 2.5.1.54). Catalysed by 3-deoxy-7-phosphoheptulonate synthase / chorismate mutase: SAAV_1747.
Step 2: 2-Dehydro-3-deoxy-D-arabino-heptonate 7-phosphate => 3-Dehydroquinate. 2-Dehydro-3-deoxy-D-arabino-heptonate 7-phosphate <=> 3-Dehydroquinate + Orthophosphate (R03083, EC 4.2.3.4). Catalysed by 3-dehydroquinate synthase: aroB (SAAV_1452).
Step 3: 3-Dehydroquinate => 3-Dehydroshikimate. 3-Dehydroquinate <=> 3-Dehydroshikimate + H2O (R03084, EC 4.2.1.10). Catalysed by 3-dehydroquinate dehydratase I: aroD (SAAV_0775).
Step 4: 3-Dehydroshikimate => Shikimate. Shikimate + NADP+ <=> 3-Dehydroshikimate + NADPH + H+ (R02413, EC 1.1.1.25). Catalysed by shikimate dehydrogenase: aroE (SAAV_1587).
Step 5: Shikimate => Shikimate 3-phosphate. ATP + Shikimate <=> ADP + Shikimate 3-phosphate (R02412, EC 2.7.1.71). Catalysed by shikimate kinase: aroK (SAAV_1531).
Step 6: Shikimate 3-phosphate => 5-O-(1-Carboxyvinyl)-3-phosphoshikimate. Phosphoenolpyruvate + Shikimate 3-phosphate <=> Orthophosphate + 5-O-(1-Carboxyvinyl)-3-phosphoshikimate (R03460, EC 2.5.1.19). Catalysed by 3-phosphoshikimate 1-carboxyvinyltransferase: aroA (SAAV_1451).
Step 7: 5-O-(1-Carboxyvinyl)-3-phosphoshikimate => Chorismate. 5-O-(1-Carboxyvinyl)-3-phosphoshikimate <=> Chorismate + Orthophosphate (R01714, EC 4.2.3.5). Catalysed by chorismate synthase: aroC (SAAV_1453).

Glycolysis, core module involving three-carbon compounds (module M00002, complete in this genome):
Step 1: Glycerone phosphate <=> D-Glyceraldehyde 3-phosphate. D-Glyceraldehyde 3-phosphate <=> Glycerone phosphate (R01015, EC 5.3.1.1). Catalysed by triosephosphate isomerase (TIM): tpiA (SAAV_0740).
Step 2: D-Glyceraldehyde 3-phosphate <=> 3-Phospho-D-glyceroyl phosphate. D-Glyceraldehyde 3-phosphate + Orthophosphate + NAD+ <=> 3-Phospho-D-glyceroyl phosphate + NADH + H+ (R01061, EC 1.2.1.12, 1.2.1.59). Catalysed by glyceraldehyde 3-phosphate dehydrogenase (phosphorylating): gapA1 (SAAV_0738); glyceraldehyde-3-phosphate dehydrogenase (NAD(P)+) (phosphorylating): gapA2 (SAAV_1677). Alternatively: D-Glyceraldehyde 3-phosphate + Orthophosphate + NADP+ <=> 3-Phospho-D-glyceroyl phosphate + NADPH + H+ (R01063, EC 1.2.1.59). Catalysed by glyceraldehyde-3-phosphate dehydrogenase (NAD(P)+) (phosphorylating): gapA2.
Step 3: 3-Phospho-D-glyceroyl phosphate <=> 3-Phospho-D-glycerate. ATP + 3-Phospho-D-glycerate <=> ADP + 3-Phospho-D-glyceroyl phosphate (R01512, EC 2.7.2.3). Catalysed by phosphoglycerate kinase: pgk (SAAV_0739).
Step 4: 3-Phospho-D-glycerate <=> 2-Phospho-D-glycerate. 2-Phospho-D-glycerate <=> 3-Phospho-D-glycerate (R01518, EC 5.4.2.11, 5.4.2.12). Catalysed by 2,3-bisphosphoglycerate-dependent phosphoglycerate mutase: SAAV_0343, gpm (SAAV_2482); 2,3-bisphosphoglycerate-independent phosphoglycerate mutase: pgm (SAAV_0741).
Step 5: 2-Phospho-D-glycerate <=> Phosphoenolpyruvate. 2-Phospho-D-glycerate <=> Phosphoenolpyruvate + H2O (R00658, EC 4.2.1.11). Catalysed by enolase 1/2/3: eno (SAAV_0742).
Step 6: Phosphoenolpyruvate => Pyruvate. ATP + Pyruvate <=> ADP + Phosphoenolpyruvate (R00200, EC 2.7.1.40). Catalysed by pyruvate kinase: pyk (SAAV_1687).

Tryptophan biosynthesis, chorismate => tryptophan (module M00023, complete in this genome):
Step 1: Chorismate => Anthranilate. Chorismate + Ammonia <=> Anthranilate + Pyruvate + H2O (R00985, EC 4.1.3.27). Catalysed by anthranilate synthase component I: trpE (SAAV_1349); anthranilate synthase component II: trpG (SAAV_1350). Alternatively: Chorismate + L-Glutamine <=> Anthranilate + Pyruvate + L-Glutamate (R00986, EC 4.1.3.27). Catalysed by anthranilate synthase component I: trpE; anthranilate synthase component II: trpG.
Step 2: Anthranilate => N-(5-Phospho-D-ribosyl)anthranilate. N-(5-Phospho-D-ribosyl)anthranilate + Diphosphate <=> Anthranilate + 5-Phospho-alpha-D-ribose 1-diphosphate (R01073, EC 2.4.2.18). Catalysed by anthranilate phosphoribosyltransferase: trpD (SAAV_1351).
Step 3: N-(5-Phospho-D-ribosyl)anthranilate <=> 1-(2-Carboxyphenylamino)-1-deoxy-D-ribulose 5-phosphate (R03509, EC 5.3.1.24). Catalysed by phosphoribosylanthranilate isomerase: trpF (SAAV_1353).
Step 4: 1-(2-Carboxyphenylamino)-1-deoxy-D-ribulose 5-phosphate => Indoleglycerol phosphate. 1-(2-Carboxyphenylamino)-1-deoxy-D-ribulose 5-phosphate <=> Indoleglycerol phosphate + CO2 + H2O (R03508, EC 4.1.1.48). Catalysed by indole-3-glycerol phosphate synthase: trpC (SAAV_1352).
Step 5: Indoleglycerol phosphate => L-Tryptophan. L-Serine + Indoleglycerol phosphate <=> L-Tryptophan + D-Glyceraldehyde 3-phosphate + H2O (R02722, EC 4.2.1.20). Catalysed by tryptophan synthase alpha chain: trpA (SAAV_1355); tryptophan synthase beta chain: trpB (SAAV_1354).

Pentose phosphate pathway, non-oxidative phase, fructose-6P => ribose-5P (module M00007, complete in this genome):
Step 1: D-Fructose 6-phosphate + D-Glyceraldehyde 3-phosphate <=> D-Erythrose 4-phosphate + D-Xylulose 5-phosphate (R01067, EC 2.2.1.1). Catalysed by transketolase: tkt (SAAV_1323).
Step 2: D-Erythrose 4-phosphate + D-Fructose 6-phosphate <=> Sedoheptulose 7-phosphate + D-Glyceraldehyde 3-phosphate. Sedoheptulose 7-phosphate + D-Glyceraldehyde 3-phosphate <=> D-Erythrose 4-phosphate + D-Fructose 6-phosphate (R08575, EC 2.2.1.2). Catalysed by transaldolase: tal (SAAV_1791).
Step 3: Sedoheptulose 7-phosphate + D-Glyceraldehyde 3-phosphate <=> D-Ribose 5-phosphate + D-Xylulose 5-phosphate (R01641, EC 2.2.1.1). Catalysed by transketolase: tkt.
Step 4: D-Xylulose 5-phosphate <=> D-Ribulose 5-phosphate. D-Ribulose 5-phosphate <=> D-Xylulose 5-phosphate (R01529, EC 5.1.3.1). Catalysed by ribulose-phosphate 3-epimerase: rpe (SAAV_1194).
Step 5: D-Ribulose 5-phosphate <=> D-Ribose 5-phosphate. D-Ribose 5-phosphate <=> D-Ribulose 5-phosphate (R01056, EC 5.3.1.6). Catalysed by ribose 5-phosphate isomerase A: SAAV_2400.

Formaldehyde assimilation, ribulose monophosphate pathway (module M00345, complete in this genome):
Step 1: D-Ribulose 5-phosphate + Formaldehyde <=> D-arabino-Hex-3-ulose 6-phosphate (R05338, EC 4.1.2.43). Catalysed by 3-hexulose-6-phosphate synthase: hxlA (SAAV_0533).
Step 2: D-arabino-Hex-3-ulose 6-phosphate <=> D-Fructose 6-phosphate (R05339, EC 5.3.1.27). Catalysed by 6-phospho-3-hexuloisomerase: SAAV_0534.
Step 3: D-Fructose 6-phosphate <=> D-Fructose 1,6-bisphosphate. ATP + D-Fructose 6-phosphate <=> ADP + D-Fructose 1,6-bisphosphate (R00756, EC 2.7.1.11). Catalysed by 6-phosphofructokinase 1: pfkA (SAAV_1688).
Step 4: D-Fructose 1,6-bisphosphate <=> D-Glyceraldehyde 3-phosphate. D-Fructose 1,6-bisphosphate <=> Glycerone phosphate + D-Glyceraldehyde 3-phosphate (R01068, EC 4.1.2.13). Catalysed by fructose-bisphosphate aldolase, class I: fdaB (SAAV_2672); fructose-bisphosphate aldolase, class II: fbaA (SAAV_2180).

Citrate cycle, first carbon oxidation, oxaloacetate => 2-oxoglutarate (module M00010, complete in this genome):
Step 1: Oxaloacetate + Acetyl-CoA => Citrate. Citrate + CoA <=> Acetyl-CoA + H2O + Oxaloacetate (R00351, EC 2.3.3.1, 2.3.3.5). Catalysed by citrate synthase: gltA (SAAV_1685).
Step 2: Citrate => Isocitrate. Citrate <=> cis-Aconitate + H2O (R01325, EC 4.2.1.3). Catalysed by aconitate hydratase: acnA (SAAV_1331). Then: Isocitrate <=> cis-Aconitate + H2O (R01900, EC 4.2.1.3). Catalysed by aconitate hydratase: acnA. Alternatively: Citrate <=> Isocitrate (R01324, EC 4.2.1.3). Catalysed by aconitate hydratase: acnA.
Step 3: Isocitrate => 2-Oxoglutarate. Isocitrate + NADP+ <=> Oxalosuccinate + NADPH + H+ (R01899, EC 1.1.1.42). Catalysed by isocitrate dehydrogenase: icd (SAAV_1684). Then: Oxalosuccinate <=> 2-Oxoglutarate + CO2 (R00268, EC 1.1.1.42). Catalysed by isocitrate dehydrogenase: icd. Alternatively: Isocitrate + NADP+ <=> 2-Oxoglutarate + CO2 + NADPH + H+ (R00267, EC 1.1.1.42). Catalysed by isocitrate dehydrogenase: icd.

Arginine biosynthesis, ornithine => arginine (module M00844, complete in this genome):
Step 1: Carbamoyl phosphate + L-Ornithine => L-Citrulline. Carbamoyl phosphate + L-Ornithine <=> Orthophosphate + L-Citrulline (R01398, EC 2.1.3.3). Catalysed by ornithine carbamoyltransferase: arcB1 (SAAV_1137), arcB2 (SAAV_2703).
Step 2: L-Citrulline + L-Aspartate => N-(L-Arginino)succinate. ATP + L-Citrulline + L-Aspartate <=> AMP + Diphosphate + N-(L-Arginino)succinate (R01954, EC 6.3.4.5). Catalysed by argininosuccinate synthase: argG (SAAV_0922).
Step 3: N-(L-Arginino)succinate => L-Arginine + Fumarate. N-(L-Arginino)succinate <=> Fumarate + L-Arginine (R01086, EC 4.3.2.1). Catalysed by argininosuccinate lyase: argH (SAAV_0921).

Cysteine biosynthesis, serine => cysteine (module M00021, complete in this genome):
Step 1: L-Serine => O-Acetyl-L-serine. L-Serine + Acetyl-CoA <=> O-Acetyl-L-serine + CoA (R00586, EC 2.3.1.30). Catalysed by serine O-acetyltransferase: cysE (SAAV_0490).
Step 2: O-Acetyl-L-serine + Hydrogen sulfide => L-Cysteine. O-Acetyl-L-serine + Hydrogen sulfide <=> L-Cysteine + Acetate (R00897, EC 2.5.1.47). Catalysed by cysteine synthase: cysK (SAAV_0460).

Lysine biosynthesis, acetyl-DAP pathway, aspartate => lysine (module M00525, partly present):
Step 1: L-Aspartate => 4-Phospho-L-aspartate. Reaction R00480 (SAAV_1306, lysC), as in step 1 of module M00017.
Step 2: 4-Phospho-L-aspartate => L-Aspartate 4-semialdehyde. Reaction R02291 (asd), as in step 2 of module M00017.
Step 3: L-Aspartate 4-semialdehyde => (2S,4S)-4-Hydroxy-2,3,4,5-tetrahydrodipicolinate. L-Aspartate 4-semialdehyde + Pyruvate <=> (2S,4S)-4-Hydroxy-2,3,4,5-tetrahydrodipicolinate + H2O (R10147, EC 4.3.3.7). Catalysed by 4-hydroxy-tetrahydrodipicolinate synthase: dapA (SAAV_1378).
Step 4: (2S,4S)-4-Hydroxy-2,3,4,5-tetrahydrodipicolinate => 2,3,4,5-Tetrahydrodipicolinate. 2,3,4,5-Tetrahydrodipicolinate + NAD+ + H2O <=> (2S,4S)-4-Hydroxy-2,3,4,5-tetrahydrodipicolinate + NADH + H+ (R04198, EC 1.17.1.8). Catalysed by 4-hydroxy-tetrahydrodipicolinate reductase: dapB (SAAV_1379). Alternatively: 2,3,4,5-Tetrahydrodipicolinate + NADP+ + H2O <=> (2S,4S)-4-Hydroxy-2,3,4,5-tetrahydrodipicolinate + NADPH + H+ (R04199, EC 1.17.1.8). Catalysed by 4-hydroxy-tetrahydrodipicolinate reductase: dapB.
Step 5: 2,3,4,5-Tetrahydrodipicolinate => N-Acetyl-L-2-amino-6-oxopimelate. 2,3,4,5-Tetrahydrodipicolinate + Acetyl-CoA + H2O <=> N-Acetyl-L-2-amino-6-oxopimelate + CoA (R04364, EC 2.3.1.89). Catalysed by tetrahydrodipicolinate N-acetyltransferase: dapD (SAAV_1380).
Step 6: N-Acetyl-L-2-amino-6-oxopimelate => N6-Acetyl-LL-2,6-diaminoheptanedioate. N6-Acetyl-LL-2,6-diaminoheptanedioate + 2-Oxoglutarate <=> N-Acetyl-L-2-amino-6-oxopimelate + L-Glutamate (R04467, EC 2.6.1.-). Catalysed by aminotransferase: SAAV_1014.
Step 7: N6-Acetyl-LL-2,6-diaminoheptanedioate => LL-2,6-Diaminoheptanedioate. Reaction R02733. No gene is listed for this step.
Step 8: LL-2,6-Diaminoheptanedioate => meso-2,6-Diaminoheptanedioate. Reaction R02735. No gene is listed for this step.
Step 9: meso-2,6-Diaminoheptanedioate => L-Lysine. meso-2,6-Diaminoheptanedioate <=> L-Lysine + CO2 (R00451, EC 4.1.1.20). Catalysed by diaminopimelate decarboxylase: lysA (SAAV_1383).

Histidine biosynthesis, PRPP => histidine (module M00026, partly present):
Step 1: 5-Phospho-alpha-D-ribose 1-diphosphate => 1-(5-Phospho-D-ribosyl)-ATP. 1-(5-Phospho-D-ribosyl)-ATP + Diphosphate <=> ATP + 5-Phospho-alpha-D-ribose 1-diphosphate (R01071, EC 2.4.2.17). Catalysed by ATP phosphoribosyltransferase: hisG (SAAV_2753).
Step 2: 1-(5-Phospho-D-ribosyl)-ATP => Phosphoribosyl-AMP. 1-(5-Phospho-D-ribosyl)-ATP + H2O <=> Phosphoribosyl-AMP + Diphosphate (R04035, EC 3.6.1.31). Catalysed by phosphoribosyl-AMP cyclohydrolase / phosphoribosyl-ATP pyrophosphohydrolase: hisI (SAAV_2745).
Step 3: Phosphoribosyl-AMP => 5-(5-Phospho-D-ribosylaminoformimino)-1-(5-phosphoribosyl)-imidazole-4-carboxamide. Phosphoribosyl-AMP + H2O <=> 5-(5-Phospho-D-ribosylaminoformimino)-1-(5-phosphoribosyl)-imidazole-4-carboxamide (R04037, EC 3.5.4.19). Catalysed by phosphoribosyl-AMP cyclohydrolase / phosphoribosyl-ATP pyrophosphohydrolase: hisI.
Step 4: 5-(5-Phospho-D-ribosylaminoformimino)-1-(5-phosphoribosyl)-imidazole-4-carboxamide <=> N-(5'-Phospho-D-1'-ribulosylformimino)-5-amino-1-(5''-phospho-D-ribosyl)-4-imidazolecarboxamide (R04640, EC 5.3.1.16). Catalysed by phosphoribosylformimino-5-aminoimidazole carboxamide ribotide isomerase: hisA (SAAV_2747).
Step 5: N-(5'-Phospho-D-1'-ribulosylformimino)-5-amino-1-(5''-phospho-D-ribosyl)-4-imidazolecarboxamide => D-erythro-1-(Imidazol-4-yl)glycerol 3-phosphate. N-(5'-Phospho-D-1'-ribulosylformimino)-5-amino-1-(5''-phospho-D-ribosyl)-4-imidazolecarboxamide + L-Glutamine <=> D-erythro-1-(Imidazol-4-yl)glycerol 3-phosphate + 1-(5'-Phosphoribosyl)-5-amino-4-imidazolecarboxamide + L-Glutamate (R04558, EC 4.3.2.10). Catalysed by imidazole glycerol-phosphate synthase subunit HisF: hisF (SAAV_2746); imidazole glycerol-phosphate synthase subunit HisH: hisH (SAAV_2748).
Step 6: D-erythro-1-(Imidazol-4-yl)glycerol 3-phosphate => 3-(Imidazol-4-yl)-2-oxopropyl phosphate. D-erythro-1-(Imidazol-4-yl)glycerol 3-phosphate <=> 3-(Imidazol-4-yl)-2-oxopropyl phosphate + H2O (R03457, EC 4.2.1.19). Catalysed by imidazoleglycerol-phosphate dehydratase: hisB (SAAV_2749).
Step 7: 3-(Imidazol-4-yl)-2-oxopropyl phosphate => L-Histidinol phosphate. L-Histidinol phosphate + 2-Oxoglutarate <=> 3-(Imidazol-4-yl)-2-oxopropyl phosphate + L-Glutamate (R03243, EC 2.6.1.9). Catalysed by histidinol-phosphate aminotransferase: hisC (SAAV_0685), SAAV_2750.
Step 8: L-Histidinol phosphate => L-Histidinol. Reaction R03013. No gene is listed for this step.
Step 9: L-Histidinol => L-Histidinal. L-Histidinol + NAD+ <=> L-Histidinal + NADH + H+ (R03012, EC 1.1.1.23). Catalysed by histidinol dehydrogenase: hisD (SAAV_2752).
Step 10: L-Histidinal => L-Histidine. L-Histidinal + H2O + NAD+ <=> L-Histidine + NADH + H+ (R01163, EC 1.1.1.23). Catalysed by histidinol dehydrogenase: hisD.

Cysteine biosynthesis, methionine => cysteine (module M00609, partly present):
Step 1: L-Methionine => S-Adenosyl-L-methionine. Orthophosphate + Diphosphate + S-Adenosyl-L-methionine <=> ATP + L-Methionine + H2O (R00177, EC 2.5.1.6). Catalysed by S-adenosylmethionine synthetase: metK (SAAV_1799).
Step 2: S-Adenosyl-L-methionine => S-Adenosyl-L-homocysteine. Reaction R10404. No gene is listed for this step.
Step 3: S-Adenosyl-L-homocysteine => S-Ribosyl-L-homocysteine. S-Adenosyl-L-homocysteine + H2O <=> S-Ribosyl-L-homocysteine + Adenine (R00194, EC 3.2.2.9). Catalysed by adenosylhomocysteine nucleosidase: mtn (SAAV_1590).
Step 4: S-Ribosyl-L-homocysteine => L-Homocysteine. S-Ribosyl-L-homocysteine <=> (S)-4,5-Dihydroxypentane-2,3-dione + L-Homocysteine (R01291, EC 4.4.1.21). Catalysed by S-ribosylhomocysteine lyase: luxS (SAAV_2189).
Step 5: L-Homocysteine => L-Cystathionine. O-Acetyl-L-serine + L-Homocysteine <=> L-Cystathionine + Acetate (R10305, EC 2.5.1.134). Catalysed by cystathionine beta-synthase (O-acetyl-L-serine): SAAV_0402.
Step 6: L-Cystathionine => L-Cysteine. L-Cystathionine + H2O <=> L-Cysteine + Ammonia + 2-Oxobutanoate (R01001, EC 4.4.1.1). Catalysed by cystathionine gamma-lyase / homocysteine desulfhydrase: SAAV_0403.

Ornithine biosynthesis, glutamate => ornithine (module M00028, partly present):
Step 1: L-Glutamate => N-Acetyl-L-glutamate. Acetyl-CoA + L-Glutamate <=> CoA + N-Acetyl-L-glutamate (R00259, EC 2.3.1.1). Catalysed by glutamate N-acetyltransferase / amino-acid N-acetyltransferase: argJ (SAAV_0151).
Step 2: N-Acetyl-L-glutamate => N-Acetyl-L-glutamate 5-phosphate. ATP + N-Acetyl-L-glutamate <=> ADP + N-Acetyl-L-glutamate 5-phosphate (R02649, EC 2.7.2.8). Catalysed by acetylglutamate kinase: argB (SAAV_0150).
Step 3: N-Acetyl-L-glutamate 5-phosphate => N-Acetyl-L-glutamate 5-semialdehyde. N-Acetyl-L-glutamate 5-semialdehyde + Orthophosphate + NADP+ <=> N-Acetyl-L-glutamate 5-phosphate + NADPH + H+ (R03443, EC 1.2.1.38). Catalysed by N-acetyl-gamma-glutamyl-phosphate reductase: argC (SAAV_0152).
Step 4: N-Acetyl-L-glutamate 5-semialdehyde => N-Acetylornithine. Reaction R02283. No gene is listed for this step.
Step 5: N-Acetylornithine => L-Ornithine. N-Acetylornithine + L-Glutamate <=> L-Ornithine + N-Acetyl-L-glutamate (R02282, EC 2.3.1.35). Catalysed by glutamate N-acetyltransferase / amino-acid N-acetyltransferase: argJ.

Phenylalanine biosynthesis, chorismate => phenylpyruvate => phenylalanine (module M00024, partly present):
Step 1: Chorismate <=> Prephenate (R01715, EC 5.4.99.5). Catalysed by chorismate mutase: SAAV_1636; 3-deoxy-7-phosphoheptulonate synthase / chorismate mutase: SAAV_1747.
Step 2: Prephenate => Phenylpyruvate. Prephenate <=> Phenylpyruvate + H2O + CO2 (R01373, EC 4.2.1.51). Catalysed by prephenate dehydratase: pheA (SAAV_1982).
Step 3: Phenylpyruvate => L-Phenylalanine. L-Phenylalanine + 2-Oxoglutarate <=> Phenylpyruvate + L-Glutamate (R00694, EC 2.6.1.9). Catalysed by histidinol-phosphate aminotransferase: hisC, SAAV_2750.

Tyrosine biosynthesis, chorismate => HPP => tyrosine (module M00025, partly present):
Step 1: Chorismate => Prephenate. Reaction R01715 (SAAV_1636, SAAV_1747), as in step 1 of module M00024.
Step 2: Prephenate => 3-(4-Hydroxyphenyl)pyruvate. Prephenate + NAD+ <=> 3-(4-Hydroxyphenyl)pyruvate + CO2 + NADH + H+ (R01728, EC 1.3.1.12). Catalysed by prephenate dehydrogenase: tyrA (SAAV_1345).
Step 3: 3-(4-Hydroxyphenyl)pyruvate => L-Tyrosine. L-Tyrosine + 2-Oxoglutarate <=> 3-(4-Hydroxyphenyl)pyruvate + L-Glutamate (R00734, EC 2.6.1.9). Catalysed by histidinol-phosphate aminotransferase: hisC, SAAV_2750.

Isoleucine biosynthesis, pyruvate => 2-oxobutanoate (module M00535, partly present):
Step 1: Pyruvate => (R)-2-Methylmalate. Reaction R07399. No gene is listed for this step.
Step 2: (R)-2-Methylmalate => 2-Methylmaleate. (R)-2-Methylmalate <=> 2-Methylmaleate + H2O (R03896, EC 4.2.1.35). Catalysed by 3-isopropylmalate/(R)-2-methylmalate dehydratase large subunit: leuC (SAAV_2107); 3-isopropylmalate/(R)-2-methylmalate dehydratase small subunit: leuD (SAAV_2108).
Step 3: 2-Methylmaleate => D-erythro-3-Methylmalate. 2-Methylmaleate + H2O <=> D-erythro-3-Methylmalate (R03898, EC 4.2.1.35). Catalysed by 3-isopropylmalate/(R)-2-methylmalate dehydratase large subunit: leuC; 3-isopropylmalate/(R)-2-methylmalate dehydratase small subunit: leuD.
Step 4: D-erythro-3-Methylmalate => 2-Oxobutanoate. 2-Oxobutanoate + CO2 + NADH + H+ <=> D-erythro-3-Methylmalate + NAD+ (R00994, EC 1.1.1.85). Catalysed by 3-isopropylmalate dehydrogenase: leuB (SAAV_2106).

Further reactions:
- N-Succinyl-LL-2,6-diaminoheptanedioate => LL-2,6-Diaminoheptanedioate. N-Succinyl-LL-2,6-diaminoheptanedioate + H2O <=> Succinate + LL-2,6-Diaminoheptanedioate (R02734, EC 3.5.1.18). Catalysed by succinyl-diaminopimelate desuccinylase: SAAV_1761, SAAV_2074.
- L-Threonine => 2-Oxobutanoate. L-Threonine <=> 2-Oxobutanoate + Ammonia (R00996, EC 4.3.1.19). Catalysed by threonine dehydratase: ilvA1 (SAAV_1422), ilvA2 (SAAV_2109).
- L-Arginine => L-Ornithine + Urea. L-Arginine + H2O <=> L-Ornithine + Urea (R00551, EC 3.5.3.1). Catalysed by arginase: rocF (SAAV_2218).
- O-Phospho-L-homoserine => L-Threonine. O-Phospho-L-homoserine + H2O <=> L-Threonine + Orthophosphate (R01466, EC 4.2.3.1). Catalysed by threonine synthase: thrC (SAAV_1309).
- (S)-1-Pyrroline-5-carboxylate => L-Proline. L-Proline + NADP+ <=> (S)-1-Pyrroline-5-carboxylate + NADPH + H+ (R01251, EC 1.5.1.2). Catalysed by pyrroline-5-carboxylate reductase: proC (SAAV_1493).
- 3-Phospho-D-glycerate <=> 3-Phosphonooxypyruvate. 3-Phospho-D-glycerate + NAD+ <=> 3-Phosphonooxypyruvate + NADH + H+ (R01513, EC 1.1.1.95). Catalysed by D-3-phosphoglycerate dehydrogenase / 2-oxoglutarate reductase: serA (SAAV_1734).
- L-Arogenate => L-Phenylalanine. L-Arogenate <=> L-Phenylalanine + H2O + CO2 (R00691, EC 4.2.1.51). Catalysed by prephenate dehydratase: pheA.
- D-Ribose 5-phosphate => 5-Phospho-alpha-D-ribose 1-diphosphate. ATP + D-Ribose 5-phosphate <=> AMP + 5-Phospho-alpha-D-ribose 1-diphosphate (R01049, EC 2.7.6.1). Catalysed by ribose-phosphate pyrophosphokinase: prsA (SAAV_0447).
- Pyruvate => Oxaloacetate. ATP + Pyruvate + HCO3- <=> ADP + Orthophosphate + Oxaloacetate (R00344, EC 6.4.1.1). Catalysed by pyruvate carboxylase: pyc (SAAV_1080).
- 3-Methyl-2-oxobutanoic acid => alpha-Isopropylmalate. alpha-Isopropylmalate + CoA <=> Acetyl-CoA + 3-Methyl-2-oxobutanoic acid + H2O (R01213, EC 2.3.3.13). Catalysed by 2-isopropylmalate synthase: leuA (SAAV_2105).
- alpha-Isopropylmalate => (2R,3S)-3-Isopropylmalate. (2R,3S)-3-Isopropylmalate <=> alpha-Isopropylmalate (R10170, EC 4.2.1.33). Catalysed by 3-isopropylmalate/(R)-2-methylmalate dehydratase large subunit: leuC; 3-isopropylmalate/(R)-2-methylmalate dehydratase small subunit: leuD.
- (2R,3S)-3-Isopropylmalate => 4-Methyl-2-oxopentanoate. (2R,3S)-3-Isopropylmalate + NAD+ <=> 4-Methyl-2-oxopentanoate + CO2 + NADH + H+ (R10052, EC 1.1.1.85). Catalysed by 3-isopropylmalate dehydrogenase: leuB.
- L-Glutamate => L-Glutamine. ATP + L-Glutamate + Ammonia <=> ADP + Orthophosphate + L-Glutamine (R00253, EC 6.3.1.2). Catalysed by glutamine synthetase: femC (SAAV_1283).
- L-Glutamine => L-Glutamate. 2 L-Glutamate + NADP+ <=> L-Glutamine + 2-Oxoglutarate + NADPH + H+ (R00114, EC 1.4.1.13). Catalysed by glutamate synthase (NADPH) large chain: gltB (SAAV_0414); glutamate synthase (NADPH) small chain: gltD (SAAV_0415).
- L-Threonine <=> Glycine. L-Threonine <=> Glycine + Acetaldehyde (R00751, EC 4.1.2.48). Catalysed by threonine aldolase: SAAV_1295.
- Glycine <=> L-Serine. 5,10-Methylenetetrahydrofolate + Glycine + H2O <=> Tetrahydrofolate + L-Serine (R00945, EC 2.1.2.1). Catalysed by glycine hydroxymethyltransferase: glyA (SAAV_2168).
- L-Serine => Pyruvate. L-Serine <=> Pyruvate + Ammonia (R00220, EC 4.3.1.17, 4.3.1.19). Catalysed by L-serine dehydratase: sdaAA (SAAV_2596), sdaAB (SAAV_2597); threonine dehydratase: ilvA1, ilvA2.
- (S)-1-Pyrroline-5-carboxylate => L-Proline. L-Proline + NAD+ <=> (S)-1-Pyrroline-5-carboxylate + NADH + H+ (R01248, EC 1.5.1.2). Catalysed by pyrroline-5-carboxylate reductase: proC.
- O-Phospho-L-serine => L-Cysteine. O-Phospho-L-serine + Hydrogen sulfide <=> L-Cysteine + Orthophosphate (R07274, EC 2.5.1.47). Catalysed by cysteine synthase: cysK.
- L-Histidinol => L-Histidine. L-Histidinol + 2 NAD+ + H2O <=> L-Histidine + 2 NADH + 2 H+ (R01158, EC 1.1.1.23). Catalysed by histidinol dehydrogenase: hisD.
- L-Leucine <=> 4-Methyl-2-oxopentanoate. L-Leucine + 2-Oxoglutarate <=> 4-Methyl-2-oxopentanoate + L-Glutamate (R01090, EC 2.6.1.42). Catalysed by branched-chain amino acid aminotransferase: ilvE.

Modules complete in this genome:
- Valine/isoleucine biosynthesis, pyruvate => valine / 2-oxobutanoate => isoleucine (M00019)
- Cysteine biosynthesis, serine => cysteine (M00021)
- Shikimate pathway, phosphoenolpyruvate + erythrose-4P => chorismate (M00022)
- Tryptophan biosynthesis, chorismate => tryptophan (M00023)
- Formaldehyde assimilation, ribulose monophosphate pathway (M00345)
- Citrate cycle, first carbon oxidation, oxaloacetate => 2-oxoglutarate (M00010)
- Glycolysis, core module involving three-carbon compounds (M00002)
- PRPP biosynthesis, ribose-5P => PRPP (M00005)
- Pentose phosphate pathway, non-oxidative phase, fructose-6P => ribose-5P (M00007)
- Methionine biosynthesis, aspartate => homoserine => methionine (M00017)
- Threonine biosynthesis, aspartate => homoserine => threonine (M00018)
- Isoleucine biosynthesis, threonine => 2-oxobutanoate => isoleucine (M00570)
- Pentose phosphate pathway, archaea, fructose-6P => ribose-5P (M00580)
- Leucine biosynthesis, 2-oxoisovalerate => 2-oxoisocaproate (M00432)
- Arginine biosynthesis, ornithine => arginine (M00844)
